D-Amino acid metabolism - Serratia sp. MYb239
KEGG pathway serm00470
Organism: Serratia sp. MYb239 (Prokaryotes > Bacteria > Enterobacteria > Serratia)
Projected from a reference pathway through KEGG orthologs, so not all of it need apply to this organism.
Class: Metabolism > Metabolism of other amino acids

## Hydroxyproline degradation, trans-4-hydroxy-L-proline => 2-oxoglutarate (module M00948, complete in this genome)
1. Hydroxyproline <=> cis-4-Hydroxy-D-proline (R03296, EC 5.1.1.8). Catalysed by 4-hydroxyproline epimerase: CLM71_08480.
2. cis-4-Hydroxy-D-proline => 1-Pyrroline-4-hydroxy-2-carboxylate. cis-4-Hydroxy-D-proline + Acceptor <=> 1-Pyrroline-4-hydroxy-2-carboxylate + Reduced acceptor (R11428, EC 1.5.99.-). Catalysed by D-hydroxyproline dehydrogenase subunit beta: CLM71_08485; D-hydroxyproline dehydrogenase subunit alpha: CLM71_08495; D-hydroxyproline dehydrogenase subunit gamma: CLM71_08490.
3. 1-Pyrroline-4-hydroxy-2-carboxylate => 2,5-Dioxopentanoate. 1-Pyrroline-4-hydroxy-2-carboxylate + H2O <=> 2,5-Dioxopentanoate + Ammonia (R02280, EC 3.5.4.22). Catalysed by 1-pyrroline-4-hydroxy-2-carboxylate deaminase: CLM71_08470.
4. 2,5-Dioxopentanoate => 2-Oxoglutarate. 2,5-Dioxopentanoate + NADP+ + H2O <=> 2-Oxoglutarate + NADPH + H+ (R00264, EC 1.2.1.26). Catalysed by 2,5-dioxopentanoate dehydrogenase: CLM71_19780, CLM71_08465.

## Further reactions
  L-Arginine <=> D-Arginine (R00567, EC 5.1.1.10). Catalysed by amino-acid racemase: CLM71_16855.
  L-Alanine <=> D-Alanine (R00401, EC 5.1.1.1). Catalysed by alanine racemase: alr (CLM71_21535), alr (CLM71_12920).
  D-Alanine => D-Alanyl-D-alanine. ATP + 2 D-Alanine <=> ADP + Orthophosphate + D-Alanyl-D-alanine (R01150, EC 6.3.2.4). Catalysed by D-alanine-D-alanine ligase: ddl (CLM71_03480), CLM71_06295.
  L-Glutamine <=> D-Glutamine (R00579, EC 5.1.1.10). Catalysed by amino-acid racemase: CLM71_16855.
  D-Glutamine => D-Glutamate. D-Glutamine + H2O <=> D-Glutamate + Ammonia (R01579, EC 3.5.1.2). Catalysed by glutaminase: CLM71_19700.
  D-Glutamate => UDP-N-acetylmuramoyl-L-alanyl-D-glutamate. ATP + UDP-N-acetylmuramoyl-L-alanine + D-Glutamate <=> ADP + Orthophosphate + UDP-N-acetylmuramoyl-L-alanyl-D-glutamate (R02783, EC 6.3.2.9). Catalysed by UDP-N-acetylmuramoylalanine--D-glutamate ligase: CLM71_03460.
  N-Acetyl-D-glutamate <=> N-Acetyl-L-glutamate (R13097, EC 5.1.1.25). Catalysed by L-Ala-D/L-Glu epimerase / N-acetyl-D-glutamate racemase: CLM71_11065.
  L-Glutamate <=> D-Glutamate (R00260, EC 5.1.1.3). Catalysed by glutamate racemase: CLM71_22865.
  L-Serine <=> D-Serine (R00589, EC 5.1.1.10). Catalysed by amino-acid racemase: CLM71_16855.
  D-Serine <=> Pyruvate. D-Serine <=> Pyruvate + Ammonia (R00221, EC 4.3.1.18). Catalysed by D-serine dehydratase: CLM71_11445.
  L-Ornithine <=> D-Ornithine (R00672, EC 5.1.1.10). Catalysed by amino-acid racemase: CLM71_16855.
  D-Phenylalanine => Phenylpyruvate. D-Phenylalanine + H2O + Quinone <=> Phenylpyruvate + Ammonia + Hydroquinone (R01374, EC 1.4.5.1). Catalysed by D-amino-acid dehydrogenase: CLM71_12925.
  L-Cysteine <=> D-Cysteine (R00903, EC 5.1.1.10). Catalysed by amino-acid racemase: CLM71_16855.
  D-Cysteine => Pyruvate. D-Cysteine + H2O <=> Hydrogen sulfide + Ammonia + Pyruvate (R01874, EC 4.4.1.15). Catalysed by D-cysteine desulfhydrase: CLM71_13975.
  LL-2,6-Diaminoheptanedioate <=> meso-2,6-Diaminoheptanedioate (R02735, EC 5.1.1.7). Catalysed by diaminopimelate epimerase: CLM71_00840.
  meso-2,6-Diaminoheptanedioate => L-Lysine. meso-2,6-Diaminoheptanedioate <=> L-Lysine + CO2 (R00451, EC 4.1.1.20). Catalysed by diaminopimelate decarboxylase: CLM71_18795.
  L-Lysine <=> D-Lysine (R00460, EC 5.1.1.10). Catalysed by amino-acid racemase: CLM71_16855.

## Modules complete in this genome
  Hydroxyproline degradation, trans-4-hydroxy-L-proline => 2-oxoglutarate (M00948)
